One subsystem of bin_003 (David-Lee86/min-com-choc), a genome-scale metabolic model of an organism or community that the file does not name: 3 reactions and 9 genes.

1. 3-Phospho-D-glycerate:NAD+ 2-oxidoreductase
   3-phospho-D-glycerate + NAD+ <=> H+ + 3-phosphooxypyruvate + NADH  (cytosol)
   Genes: (bin_003_contig11_114088_115047_-) or (bin_003_contig5_22008_22835_-) or (bin_003_contig6_146449_147687_+) or (bin_003_contig4_113859_114812_-)

2. 3-Phosphoserine:2-oxoglutarate aminotransferase
   O-phospho-L-serine + 2-oxoglutarate <=> L-glutamate + 3-phosphooxypyruvate  (cytosol)
   Genes: (bin_003_contig12_387310_388200_-) or (bin_003_contig12_387116_387412_-)

3. L-O-Phosphoserine phosphohydrolase
   O-phospho-L-serine + H2O => L-serine + phosphate  (cytosol)
   Genes: (bin_003_contig5_27528_28505_-) or (bin_003_contig3_98567_98815_-) or (bin_003_contig3_97800_98546_-)

Genes: bin_003_contig11_114088_115047_-, bin_003_contig5_22008_22835_-, bin_003_contig6_146449_147687_+, bin_003_contig4_113859_114812_-, bin_003_contig12_387310_388200_-, bin_003_contig12_387116_387412_-, bin_003_contig5_27528_28505_-, bin_003_contig3_98567_98815_-, bin_003_contig3_97800_98546_-

Subsystem: L-serine biosynthesis I